# Exopolysaccharide biosynthesis - Staphylococcus aureus subsp. aureus N315 (MRSA/VSSA)
KEGG pathway sau00543
Organism: Staphylococcus aureus subsp. aureus N315 (MRSA/VSSA) (Prokaryotes > Bacteria > Bacilli > Staphylococcus)
The steps and any description are KEGG's general ones. This genome's genes are matched to them by orthology.
Class: Metabolism > Glycan biosynthesis and metabolism

Extracellular polysaccharides or exopolysaccharides (EPS) are diverse macromolecules synthesized by microorganisms and secreted into the surrounding environment. Major parts of biofilms for bacterial communities are formed by exopolysaccharides, such as colonic acid, alginate, Psl polysaccharide, poly-N-acetyl-glucosamine and vibrio polysaccharide. Other examples of EPSs include amylovoran and stewartan in plant-pathogenic bacteria, as well as industrially used xanthan.

## Genes
llm (SA0702): lipophilic protein affecting bacterial lysis rate and methicillin resistance level [K02851; EC 2.7.8.33, 2.7.8.35]
icaA (SA2459): intercellular adhesion protein [K11936; EC 2.4.1.-]
icaD (SA2460): intercellular adhesion protein [K21461]
cysE (SA0487): ORFID:SA0487; Serine acetyltransferase homologue [K00640; EC 2.3.1.30]
